Peptide metabolism in Enorma massiliensis phI
Subsystem of AGORA2 Enorma massiliensis phI, a genome-scale metabolic model of Enorma massiliensis phI, version 2.01. It holds 18 reactions and 3 genes.

1. Hydrolysis of L-alanyl-L-aspartate, EC 3.4.11.23
   L-alanyl-L-aspartate + H2O <=> L-alanine + L-aspartate  (cytosol)
   Genes: map or (HGEM_RS05390 or HGEM_RS08105)

2. Hydrolysis of L-alanyl-L-glutamine, EC 3.4.11.23
   L-alanyl-L-glutamine + H2O <=> L-alanine + L-glutamine  (cytosol)
   Genes: map or (HGEM_RS08105 or HGEM_RS05390)

3. Hydrolysis of L-alanyl-L-glutamate, EC 3.4.11.23
   L-alanyl-L-glutamate + H2O <=> L-alanine + L-glutamate  (cytosol)
   Genes: map or (HGEM_RS05390 or HGEM_RS08105)

4. Hydrolysis of L-alanylglycine, EC 3.4.11.23
   L-alanylglycine + H2O <=> L-alanine + Glycine  (cytosol)
   Genes: map or (HGEM_RS08105 or HGEM_RS05390)

5. Hydrolysis of L-alanyl-L-histidine, EC 3.4.11.23
   L-alanyl-L-histidine + H2O <=> L-alanine + L-histidine  (cytosol)
   Genes: map or (HGEM_RS05390 or HGEM_RS08105)

6. Hydrolysis of L-alanyl-L-leucine, EC 3.4.11.23
   L-alanyl-L-leucine + H2O <=> L-alanine + L-leucine  (cytosol)
   Genes: map or (HGEM_RS05390 or HGEM_RS08105)

7. Hydrolysis of L-alanyl-L-threonine, EC 3.4.11.23
   L-alanyl-L-threonine + H2O <=> L-alanine + L-threonine  (cytosol)
   Genes: map or (HGEM_RS08105 or HGEM_RS05390)

8. Hydrolysis of L-methionyl-L-alanine, EC 3.4.11.23
   H2O + L-methionyl-L-alanine <=> L-alanine + L-methionine  (cytosol)
   Genes: map or (HGEM_RS08105 or HGEM_RS05390)

9. Hydrolysis of Glycyl-L-methionine, EC 3.4.11.23
   Glycyl-L-methionine + H2O <=> Glycine + L-methionine  (cytosol)
   Genes: map or (HGEM_RS08105 or HGEM_RS05390)

10. Hydrolysis of Glycyl-L-asparagine, EC 3.4.11.23
   Glycyl-L-asparagine + H2O <=> L-asparagine + Glycine  (cytosol)
   Genes: map or (HGEM_RS05390 or HGEM_RS08105)

11. Hydrolysis of Glycyl-L-aspartate, EC 3.4.11.23
   Glycyl-L-aspartate + H2O <=> L-aspartate + Glycine  (cytosol)
   Genes: map or (HGEM_RS08105 or HGEM_RS05390)

12. Hydrolysis of Glycyl-L-glutamine, EC 3.4.11.23
   Glycyl-L-glutamine + H2O <=> L-glutamine + Glycine  (cytosol)
   Genes: map or (HGEM_RS08105 or HGEM_RS05390)

13. Hydrolysis of Glycyl-L-glutamate, EC 3.4.11.23
   Glycyl-L-glutamate + H2O <=> L-glutamate + Glycine  (cytosol)
   Genes: map or (HGEM_RS08105 or HGEM_RS05390)

14. Hydrolysis of Glycylleucine, EC 3.4.11.2
   Glycylleucine + H2O <=> Glycine + L-leucine  (cytosol)
   Genes: map or (HGEM_RS08105 or HGEM_RS05390)

15. Hydrolysis of Glycylphenylalanine, EC 3.4.11.2
   Glycylphenylalanine + H2O <=> Glycine + L-phenylalanine  (cytosol)
   Genes: map or (HGEM_RS05390 or HGEM_RS08105)

16. Hydrolysis of Prolylglycine, EC 3.4.13.18
   Glycylproline + H2O <=> Glycine + L-proline  (cytosol)
   Genes: map or (HGEM_RS08105 or HGEM_RS05390)

17. Hydrolysis of Glycyl-L-tyrosine, EC 3.4.11.23
   Glycyl-L-tyrosine + H2O <=> Glycine + L-tyrosine  (cytosol)
   Genes: map or (HGEM_RS08105 or HGEM_RS05390)

18. Gly-Cys aminopeptidase
   Gly-Cys + H2O => L-cysteine + Glycine  (cytosol)
   Genes: map or (HGEM_RS05390 or HGEM_RS08105)

Genes: map, HGEM_RS05390, HGEM_RS08105